Generated by homology with MetaCyc database (JunGeng/Microbiota-D3): octanoyl-[acyl-carrier protein] biosynthesis (mitochondria, yeast)
Organism: Parasutterella excrementihominis YIT 11859
4 reactions and 4 genes.

1. 3-hydroxyacyl-ACP dehydratase, mitochondrial;(3R)-3-hydroxybutanoyl-[acyl-carrier-protein] dehydrase;(R)-3-hydroxybutanoyl-[acyl-carrier protein] hydro-lyase;(R)-3-hydroxybutanoyl-[acp] dehydratase;(3R)-3-hydroxybutanoyl-[acyl-carrier protein] dehydratase (4.2.1.58-RXN), EC 2.3.1.86, 2.3.1.85, 4.2.1.59
   Beta-3-hydroxybutyryl-ACPs -> Crotonyl-ACPs + H2O  (system)
   Genes: fabZ

2. acetoacetyl-[acp] synthase;3-oxoacyl-[acyl-carrier-protein] synthase (3-OXOACYL-ACP-SYNTH-BASE-RXN), EC 2.3.1.179, 2.3.1.41, 2.3.1.85, 2.3.1.86
   Acetyl-ACP + Malonyl-acyl-carrierprotein- + H+ -> Acyl carrier protein + Acetoacetyl-ACP + CO2  (system)
   Genes: fabF

3. malonyl CoA-acyl carrier protein transacylase;[acyl-carrier-protein] S-malonyltransferase;[acp] S-malonyltransferase;malonyl-CoA:ACP transacylase;[acyl-carrier protein] S-malonyltransferase;malonyl CoA-acyl carrier protein transacylase, mitochondrial;malonyl-CoA:[acyl-carrier protein] S-malonyltransferase (MALONYL-COA-ACP-TRANSACYL-RXN), EC 2.3.1.86, 2.3.1.85, 2.3.1.39
   Acyl carrier protein + malonyl-CoA -> coenzyme A + Malonyl-acyl-carrierprotein-  (system)
   Genes: fabD

4. acetoacetyl-[acp] reductase;acetoacyl-[acp] reductase;acetoacetyl-[acyl-carrier-protein]:NADPH+ oxidoreductase;acetoacetyl-[acyl-carrier protein] reductase;3-oxoacyl-[acyl-carrier-protein] reductase (RXN-9514), EC 2.3.1.86, 2.3.1.85, 1.1.1.100
   Acetoacetyl-ACP + NADPH + H+ -> Beta-3-hydroxybutyryl-ACPs + NADP+  (system)
   Genes: fabG

Genes: fabZ, fabF, fabD, fabG